One subsystem of Nostoc-punctiforme (paromita98/RECONSTRUCTION-OF-GENOME-SCALE-METABOLIC-MODEL), a genome-scale metabolic model of Nostoc punctiforme: 4 reactions and 2 genes.

1. Ethanol:NADP+ oxidoreductase, EC 1.1.1.2
   NADP + Ethanol <-> H+ + NADPH + Acetaldehyde  (cytosol)
   Genes: NC_010628_1_686437_685427
   KEGG R00746; MetaNetX MNXR95726

2. Glycerol:NADP+ oxidoreductase, EC 1.1.1.2
   NADP + Glycerol <-> H+ + NADPH + D-Glyceraldehyde  (cytosol)
   Genes: NC_010628_1_2990710_2989949 or NC_010628_1_686437_685427
   KEGG R01041; MetaNetX MNXR95711

3. indole-3-ethanol:NADP+ oxidoreductase, EC 1.1.1.2
   NADP + Tryptophol <-> H+ + NADPH + Indoleacetaldehyde  (cytosol)
   Genes: NC_010628_1_686437_685427
   KEGG R02680; MetaNetX MNXR107662

4. 6-Hydroxyhexanoate:NADP+ oxidoreductase, EC 1.1.1.2
   NADP + 6-Hydroxyhexanoate <-> H+ + NADPH + 6-Oxohexanoate  (cytosol)
   Genes: NC_010628_1_686437_685427
   KEGG R05231; MetaNetX MNXR109407

Genes: NC_010628_1_686437_685427, NC_010628_1_2990710_2989949

Subsystem: ethylene glycol biosynthesis (engineered)